Pathway: O-Antigen nucleotide sugar biosynthesis - Vreelandella aquamarina SCSIO 43005
KEGG pathway hmd00541
Organism: Vreelandella aquamarina SCSIO 43005 (Prokaryotes > Bacteria > other Gammaproteobacteria > Vreelandella)
Projected from a reference pathway through KEGG orthologs, so not all of it need apply to this organism.
Class: Metabolism > Glycan biosynthesis and metabolism

ADP-LDmanHep biosynthesis, sedoheptulose-7P => ADP-LDmanHep (module M00064, complete in this genome):
(1) Sedoheptulose 7-phosphate <=> D-glycero-beta-D-manno-Heptose 7-phosphate (R05645, EC 5.3.1.28). Catalysed by D-sedoheptulose 7-phosphate isomerase: CTT34_11435.
(2) D-glycero-beta-D-manno-Heptose 7-phosphate => D-glycero-beta-D-manno-Heptose 1,7-bisphosphate. ATP + D-glycero-beta-D-manno-Heptose 7-phosphate <=> ADP + D-glycero-beta-D-manno-Heptose 1,7-bisphosphate (R05646, EC 2.7.1.167). Catalysed by D-beta-D-heptose 7-phosphate kinase / D-beta-D-heptose 1-phosphate adenosyltransferase: CTT34_00080.
(3) D-glycero-beta-D-manno-Heptose 1,7-bisphosphate => D-glycero-beta-D-manno-Heptose 1-phosphate. D-glycero-beta-D-manno-Heptose 1,7-bisphosphate + H2O <=> D-glycero-beta-D-manno-Heptose 1-phosphate + Orthophosphate (R05647, EC 3.1.3.82). Catalysed by D-glycero-D-manno-heptose 1,7-bisphosphate phosphatase: CTT34_00025.
(4) D-glycero-beta-D-manno-Heptose 1-phosphate => ADP-D-glycero-beta-D-manno-heptose. ATP + D-glycero-beta-D-manno-Heptose 1-phosphate <=> Diphosphate + ADP-D-glycero-beta-D-manno-heptose (R05644, EC 2.7.7.70). Catalysed by D-beta-D-heptose 7-phosphate kinase / D-beta-D-heptose 1-phosphate adenosyltransferase: CTT34_00080.
(5) ADP-D-glycero-beta-D-manno-heptose <=> ADP-L-glycero-beta-D-manno-heptose (R05176, EC 5.1.3.20). Catalysed by ADP-L-glycero-D-manno-heptose 6-epimerase: CTT34_00040.

CMP-KDO biosynthesis, ribulose-5P => CMP-KDO (module M00063, complete in this genome):
(1) D-Ribulose 5-phosphate <=> D-Arabinose 5-phosphate. D-Arabinose 5-phosphate <=> D-Ribulose 5-phosphate (R01530, EC 5.3.1.13). Catalysed by arabinose-5-phosphate isomerase: CTT34_11545.
(2) D-Arabinose 5-phosphate => 3-Deoxy-D-manno-octulosonate 8-phosphate. 3-Deoxy-D-manno-octulosonate 8-phosphate + Orthophosphate <=> Phosphoenolpyruvate + D-Arabinose 5-phosphate + H2O (R03254, EC 2.5.1.55). Catalysed by 2-dehydro-3-deoxyphosphooctonate aldolase (KDO 8-P synthase): CTT34_03755.
(3) 3-Deoxy-D-manno-octulosonate 8-phosphate => 3-Deoxy-D-manno-octulosonate. 3-Deoxy-D-manno-octulosonate 8-phosphate + H2O <=> 3-Deoxy-D-manno-octulosonate + Orthophosphate (R03350, EC 3.1.3.45). Catalysed by 3-deoxy-D-manno-octulosonate 8-phosphate phosphatase (KDO 8-P phosphatase): CTT34_11550.
(4) 3-Deoxy-D-manno-octulosonate => CMP-3-deoxy-D-manno-octulosonate. CTP + 3-Deoxy-D-manno-octulosonate <=> Diphosphate + CMP-3-deoxy-D-manno-octulosonate (R03351, EC 2.7.7.38). Catalysed by 3-deoxy-manno-octulosonate cytidylyltransferase (CMP-KDO synthetase): CTT34_11265.

dTDP-L-Rha biosynthesis, Glc-1P => dTDP-L-Rha (module M00793, complete in this genome):
(1) D-Glucose 1-phosphate => dTDP-glucose. dTTP + D-Glucose 1-phosphate <=> Diphosphate + dTDP-glucose (R02328, EC 2.7.7.24). Catalysed by glucose-1-phosphate thymidylyltransferase: rfbA (CTT34_12185).
(2) dTDP-glucose => dTDP-4-oxo-6-deoxy-D-glucose. dTDP-glucose <=> dTDP-4-oxo-6-deoxy-D-glucose + H2O (R06513, EC 4.2.1.46). Catalysed by dTDP-glucose 4,6-dehydratase: rfbB (CTT34_12195).
(3) dTDP-4-oxo-6-deoxy-D-glucose <=> dTDP-4-dehydro-beta-L-rhamnose (R06514, EC 5.1.3.13). Catalysed by dTDP-4-dehydrorhamnose 3,5-epimerase: rfbC (CTT34_12180).
(4) dTDP-4-dehydro-beta-L-rhamnose => dTDP-L-rhamnose. dTDP-L-rhamnose + NADP+ <=> dTDP-4-dehydro-beta-L-rhamnose + NADPH + H+ (R02777, EC 1.1.1.133). Catalysed by dTDP-4-dehydrorhamnose reductase: CTT34_00680, rfbD (CTT34_12190).

GDP-DDmanHep biosynthesis, sedoheptulose-7P => GDP-DDmanHep (module M01028, partly present):
(1) Sedoheptulose 7-phosphate <=> D-glycero-alpha-D-manno-Heptose 7-phosphate (R09769, EC 5.3.1.28). Catalysed by D-sedoheptulose 7-phosphate isomerase: CTT34_11435.
(2) D-glycero-alpha-D-manno-Heptose 7-phosphate => D-glycero-alpha-D-manno-Heptose 1,7-bisphosphate. Reaction R09770. No gene is listed for this step.
(3) D-glycero-alpha-D-manno-Heptose 1,7-bisphosphate => D-glycero-alpha-D-manno-Heptose 1-phosphate. D-glycero-alpha-D-manno-Heptose 1,7-bisphosphate + H2O <=> D-glycero-alpha-D-manno-Heptose 1-phosphate + Orthophosphate (R09771, EC 3.1.3.83). Catalysed by D-glycero-D-manno-heptose 1,7-bisphosphate phosphatase: CTT34_00025.
(4) D-glycero-alpha-D-manno-Heptose 1-phosphate => GDP-D-glycero-alpha-D-manno-heptose. Reaction R09772. No gene is listed for this step.

Further reactions:
- UDP-glucose => UDP-glucuronate. UDP-glucose + H2O + 2 NAD+ <=> UDP-glucuronate + 2 NADH + 2 H+ (R00286, EC 1.1.1.22). Catalysed by UDPglucose 6-dehydrogenase: CTT34_09420, CTT34_12265.
- CDP-4-dehydro-6-deoxy-D-glucose => CDP-4-dehydro-3,6-dideoxy-D-glucose. CDP-4-dehydro-3,6-dideoxy-D-glucose + NAD+ + H2O <=> CDP-4-dehydro-6-deoxy-D-glucose + NADH + H+ (R03391, EC 1.17.1.1). Catalysed by CDP-4-dehydro-6-deoxyglucose reductase, E3: CTT34_02900.
- CDP-4-dehydro-6-deoxy-D-glucose => CDP-4-dehydro-3,6-dideoxy-D-glucose. CDP-4-dehydro-3,6-dideoxy-D-glucose + NADP+ + H2O <=> CDP-4-dehydro-6-deoxy-D-glucose + NADPH + H+ (R03392, EC 1.17.1.1). Catalysed by CDP-4-dehydro-6-deoxyglucose reductase, E3: CTT34_02900.
- D-Mannose 1-phosphate <=> GDP-mannose. GTP + D-Mannose 1-phosphate <=> Diphosphate + GDP-mannose (R00885, EC 2.7.7.13). Catalysed by mannose-1-phosphate guanylyltransferase: CTT34_04840.
- D-Glucose 1-phosphate <=> UDP-glucose. UTP + D-Glucose 1-phosphate <=> Diphosphate + UDP-glucose (R00289, EC 2.7.7.9). Catalysed by UTP--glucose-1-phosphate uridylyltransferase: CTT34_12130.
- N-Acetyl-alpha-D-glucosamine 1-phosphate => UDP-N-acetyl-alpha-D-glucosamine. UTP + N-Acetyl-alpha-D-glucosamine 1-phosphate <=> Diphosphate + UDP-N-acetyl-alpha-D-glucosamine (R00416, EC 2.7.7.23). Catalysed by bifunctional UDP-N-acetylglucosamine pyrophosphorylase / glucosamine-1-phosphate N-acetyltransferase: glmU (CTT34_18025).

Modules complete in this genome:
- CMP-KDO biosynthesis, ribulose-5P => CMP-KDO (M00063)
- ADP-LDmanHep biosynthesis, sedoheptulose-7P => ADP-LDmanHep (M00064)
- dTDP-L-Rha biosynthesis, Glc-1P => dTDP-L-Rha (M00793)
